Roseburia hominis A2-183 (liaochen1988/DFdynamics): Bile acid metabolism
Organism: Roseburia hominis
4 reactions and 2 genes.
The model file names no subsystems; reactions are grouped by the subsystem or pathway that their identifiers have in BiGG, VMH, KEGG or MetaCyc, so a group may be only a fragment of its pathway.

reaction | equation | compartment | EC | gene rule | PMID
GCDCHOLBHSe: Glycochenodeoxycholate hydrolysis by bile salt hydrolase (EC 3.5.1.24) | glycochenodeoxycholate + Water -> chenodeoxycholate + Glycine + proton | extracellular | - | 585394.18.peg.2990 or 585394.18.peg.3046 | -
GCHOLBHSe: Glycocholate hydrolysis by bile salt hydrolase (EC 3.5.1.24) | glycocholate + Water -> Cholate + Glycine + proton | extracellular | - | 585394.18.peg.2990 or 585394.18.peg.3046 | -
TCDCHOLBHSe: Taurochenodeoxycholate hydrolysis by bile salt hydrolase (EC 3.5.1.24, EC 3.5.1.74) | Water + taurochenodeoxycholate -> chenodeoxycholate + proton + Taurine | extracellular | - | 585394.18.peg.2990 or 585394.18.peg.3046 | -
TCHOLBHSe: Taurocholate hydrolysis by bile salt hydrolase (EC 3.5.1.24) | Water + taurocholate -> Cholate + proton + Taurine | extracellular | - | 585394.18.peg.2990 or 585394.18.peg.3046 | -